Alternate Carbon and Nitrogen source, Amines and Polyamines Metabolism in an organism or community that the file does not name
Subsystem of GCF_009874145.1 (pascalaldo/bigg_models_data), a genome-scale metabolic model of an organism or community that the file does not name. It holds 4 reactions and 2 genes.
The model file names no subsystems; reactions are grouped by the subsystem or pathway that their identifiers have in BiGG, VMH, KEGG or MetaCyc, so a group may be only a fragment of its pathway.

1. CHOLINE-SULFATASE-RXN, EC 3.1.6.6
   Choline sulfate + H2O → Choline + H+ + Sulfate  (cytosol)
   Genes: CLOINNGCF_009874145_20570

2. Glycine betaine demethylase
   Glycine betaine + H2O + O2 → N,N-Dimethylglycine + Formaldehyde + Hydrogen peroxide  (cytosol)
   Genes: CLOINNGCF_009874145_04855

3. Dimethylglycine dehydrogenase
   N,N-Dimethylglycine + H2O + NAD+ ⇌ Formaldehyde + H+ + NADH + Sarcosine  (cytosol)

4. Sarcosine oxidase  tetrahydrofolate dependent
   O2 + Sarcosine + 5,6,7,8-Tetrahydrofolate → Glycine + Hydrogen peroxide + 5,10-Methylenetetrahydrofolate  (cytosol)